One subsystem of iMR1_799_fix (Fxe/biomodels), a genome-scale metabolic model of Shewanella oneidensis MR-1: 11 reactions and 16 genes.

1. cysteine synthase, EC 2.5.1.47, 2.5.1.65
   O-Acetyl-L-serine + Hydrogen sulfide -> Acetate + L-Cysteine  (cytoplasm)
   Genes: (SO_2903) or (SO_3598)

2. aspartate transaminase
   2-Oxoglutarate + L-Cysteine <-> L-Glutamate + Mercaptopyruvate  (cytoplasm)
   Genes: (SO_2350) or (SO_2406)

3. 3-mercaptopyruvate sulfurtransferase, EC 2.8.1.2
   Mercaptopyruvate + Sulfite -> Pyruvate + Thiosulfate  (cytoplasm)
   Genes: SO_1261

4. O-acetyl-L-serine sulfhydrylase, EC 2.5.1.47
   O-Acetyl-L-serine + Thiosulfate -> Acetate + S-Sulfo-L-cysteine  (cytoplasm)
   Genes: (SO_4056) or (SO_3598)

5. Cysteinyl-tRNA synthetase, EC 6.1.1.15, 6.1.1.16
   ATP + L-Cysteine + tRNA(Cys) -> AMP + L-Cysteinyl-tRNA(Cys) + Diphosphate  (cytoplasm)
   Genes: SO_1791

6. cystathionine b-lyase, EC 4.4.1.8
   L-Cystathionine + H2O -> L-Homocysteine + Ammonium + Pyruvate  (cytoplasm)
   Genes: SO_2191

7. sulfate adenylyltransferase, EC 2.7.7.4
   ATP + GTP + H2O + Sulfate -> Adenosine 5'-phosphosulfate + GDP + Phosphate + Diphosphate  (cytoplasm)
   Genes: SO_3726 and SO_3727

8. adenylyl-sulfate kinase, EC 2.7.1.25
   Adenosine 5'-phosphosulfate + ATP -> ADP + H+ + 3'-Phosphoadenylyl sulfate  (cytoplasm)
   Genes: SO_3723

9. phosphoadenylyl-sulfate reductase (thioredoxin), EC 1.8.4.8
   3'-Phosphoadenylyl sulfate + Reduced thioredoxin -> 2 H+ + Adenosine 3',5'-bisphosphate + Sulfite + Oxidized thioredoxin  (cytoplasm)
   Genes: SO_3736

10. 3',5'-bisphosphate nucleotidase, EC 3.1.3.7, 3.1.3.97
   H2O + Adenosine 3',5'-bisphosphate -> AMP + Phosphate  (cytoplasm)
   Genes: (SO_0191) or (SO_1655)

11. sulfite reductase (NADPH2), EC 1.8.1.2
   3 H2O + Hydrogen sulfide + 3 Nicotinamide adenine dinucleotide phosphate <-> 4 H+ + 3 Nicotinamide adenine dinucleotide phosphate - reduced + Sulfite  (cytoplasm)
   Genes: SO_3737 and SO_3738

Subsystem: Cysteine Metabolism